One subsystem of akk_GCF_018847015.1 (Zhangjyfree/fast-mic-manuscript), a genome-scale metabolic model of an organism or community that the file does not name: 4 reactions and 1 gene.

1. L-Leucine:2-oxoglutarate aminotransferase, EC 2.6.1.42
   2-Oxoglutarate + L-Leucine <=> L-Glutamate + 4MOP  (cytosol)
   KEGG R01090; MetaNetX MNXR96229

2. L-Valine:2-oxoglutarate aminotransferase, EC 2.6.1.42
   2-Oxoglutarate + L-Valine <=> L-Glutamate + 3-Methyl-2-oxobutanoate  (cytosol)
   KEGG R01214; MetaNetX MNXR96230

3. L-Isoleucine:2-oxoglutarate aminotransferase, EC 2.6.1.42
   2-Oxoglutarate + L-Isoleucine <=> L-Glutamate + 3MOP  (cytosol)
   KEGG R02199; MetaNetX MNXR96228

4. L-Valine:pyruvate aminotransferase, EC 2.6.1.66
   Pyruvate + L-Valine <=> L-Alanine + 3-Methyl-2-oxobutanoate  (cytosol)
   Genes: NZ_CP072018_1_276
   KEGG R01215; MetaNetX MNXR105217

Subsystem: L-alanine biosynthesis I